One subsystem of Limosilactobacillus_mucosae_MAG_02__testmultiplegenomes.RAST.fbamodel (TheMEMOLab/SalmonMicrobialGenomeAtlas_SMGA), a genome-scale metabolic model of Limosilactobacillus mucosae: 14 reactions and 26 genes.
The model file names no subsystems; reactions are grouped by the subsystem or pathway that their identifiers have in BiGG, VMH, KEGG or MetaCyc, so a group may be only a fragment of its pathway.

1. ATP oxaloacetate carboxy lyase transphosphorylatingphosphoenolpyruvate forming, EC 4.1.1.49
   ATP + Oxaloacetate => ADP + CO2 + Phosphoenolpyruvate  (cytosol_0)
   Genes: Limosilactobacillus_mucosae_MAG_02__testmultiplegenomes.RAST.CDS.1622

2. ATP pyruvate 2 O phosphotransferase, EC 2.7.1.40
   ADP + Phosphoenolpyruvate + H+ => ATP + Pyruvate  (cytosol_0)
   Genes: Limosilactobacillus_mucosae_MAG_02__testmultiplegenomes.RAST.CDS.996

3. (S)-Lactate:NAD+ oxidoreductase, EC 1.1.1.27
   NAD + L-Lactate <=> NADH + Pyruvate + H+  (cytosol_0)
   Genes: Limosilactobacillus_mucosae_MAG_02__testmultiplegenomes.RAST.CDS.883 or Limosilactobacillus_mucosae_MAG_02__testmultiplegenomes.RAST.CDS.1216 or Limosilactobacillus_mucosae_MAG_02__testmultiplegenomes.RAST.CDS.593 or Limosilactobacillus_mucosae_MAG_02__testmultiplegenomes.RAST.CDS.749 or Limosilactobacillus_mucosae_MAG_02__testmultiplegenomes.RAST.CDS.133 or Limosilactobacillus_mucosae_MAG_02__testmultiplegenomes.RAST.CDS.1193

4. pyruvate thiamin diphosphate acetaldehydetransferase decarboxylating, EC 1.2.4.1, 2.2.1.6, 4.1.1.1
   Pyruvate + TPP + H+ => CO2 + 2-Hydroxyethyl-ThPP  (cytosol_0)
   Genes: Limosilactobacillus_mucosae_MAG_02__testmultiplegenomes.RAST.CDS.1262 and (Limosilactobacillus_mucosae_MAG_02__testmultiplegenomes.RAST.CDS.1263 or Limosilactobacillus_mucosae_MAG_02__testmultiplegenomes.RAST.CDS.750)

5. 2-(alpha-Hydroxyethyl)thiamine diphosphate:lipoamide, EC 1.2.4.1
   Lipoamide + 2-Hydroxyethyl-ThPP => TPP + S-Acetyldihydrolipoamide  (cytosol_0)
   Genes: (Limosilactobacillus_mucosae_MAG_02__testmultiplegenomes.RAST.CDS.750 or Limosilactobacillus_mucosae_MAG_02__testmultiplegenomes.RAST.CDS.1263) and Limosilactobacillus_mucosae_MAG_02__testmultiplegenomes.RAST.CDS.1262

6. acetyl-CoA:enzyme N6-(dihydrolipoyl)lysine S-acetyltransferase, EC 2.3.1.12
   CoA + S-Acetyldihydrolipoamide => Acetyl-CoA + Dihydrolipoamide  (cytosol_0)
   Genes: Limosilactobacillus_mucosae_MAG_02__testmultiplegenomes.RAST.CDS.1261

7. 2 phospho D glycerate hydro lyase phosphoenolpyruvate forming, EC 4.2.1.11
   2-Phospho-D-glycerate <=> H2O + Phosphoenolpyruvate  (cytosol_0)
   Genes: Limosilactobacillus_mucosae_MAG_02__testmultiplegenomes.RAST.CDS.1582

8. D-Glyceraldehyde-3-phosphate:NAD+ oxidoreductase(phosphorylating), EC 1.2.1.12, 1.2.1.59
   NAD + Phosphate + Glyceraldehyde3-phosphate <=> NADH + H+ + 1,3-Bisphospho-D-glycerate  (cytosol_0)
   Genes: Limosilactobacillus_mucosae_MAG_02__testmultiplegenomes.RAST.CDS.1579

9. ATP:3-phospho-D-glycerate 1-phosphotransferase, EC 2.7.2.3
   ATP + 3-Phosphoglycerate <=> ADP + 1,3-Bisphospho-D-glycerate  (cytosol_0)
   Genes: Limosilactobacillus_mucosae_MAG_02__testmultiplegenomes.RAST.CDS.1580

10. beta-D-Glucose 6-phosphate ketol-isomerase, EC 5.3.1.9
   beta-D-Glucose 6-phosphate <=> D-fructose-6-phosphate  (cytosol_0)
   Genes: Limosilactobacillus_mucosae_MAG_02__testmultiplegenomes.RAST.CDS.1403

11. D glyceraldehyde 3 phosphate aldose ketose isomerase, EC 5.3.1.1
   Glyceraldehyde3-phosphate <=> Glycerone-phosphate  (cytosol_0)
   Genes: Limosilactobacillus_mucosae_MAG_02__testmultiplegenomes.RAST.CDS.1581

12. 2-Phospho-D-glycerate 2,3-phosphomutase, EC 5.4.2.1, 5.4.2.11, 5.4.2.12
   2-Phospho-D-glycerate <=> 3-Phosphoglycerate  (cytosol_0)
   Genes: Limosilactobacillus_mucosae_MAG_02__testmultiplegenomes.RAST.CDS.388

13. Ethanol:NAD+ oxidoreductase, EC 1.1.1.1, 1.1.1.71
   NAD + Ethanol <=> NADH + H+ + Acetaldehyde  (cytosol_0)
   Genes: (Limosilactobacillus_mucosae_MAG_02__testmultiplegenomes.RAST.CDS.336 or Limosilactobacillus_mucosae_MAG_02__testmultiplegenomes.RAST.CDS.929 or Limosilactobacillus_mucosae_MAG_02__testmultiplegenomes.RAST.CDS.1052 or Limosilactobacillus_mucosae_MAG_02__testmultiplegenomes.RAST.CDS.413 or Limosilactobacillus_mucosae_MAG_02__testmultiplegenomes.RAST.CDS.372 or Limosilactobacillus_mucosae_MAG_02__testmultiplegenomes.RAST.CDS.431) or Limosilactobacillus_mucosae_MAG_02__testmultiplegenomes.RAST.CDS.373

14. alpha-D-Glucose 1-phosphate 1,6-phosphomutase, EC 5.4.2.2, 5.4.2.5
   Glucose-1-phosphate <=> D-glucose-6-phosphate  (cytosol_0)
   Genes: Limosilactobacillus_mucosae_MAG_02__testmultiplegenomes.RAST.CDS.591

Genes: Limosilactobacillus_mucosae_MAG_02__testmultiplegenomes.RAST.CDS.1622, Limosilactobacillus_mucosae_MAG_02__testmultiplegenomes.RAST.CDS.750, Limosilactobacillus_mucosae_MAG_02__testmultiplegenomes.RAST.CDS.1263, Limosilactobacillus_mucosae_MAG_02__testmultiplegenomes.RAST.CDS.1262, Limosilactobacillus_mucosae_MAG_02__testmultiplegenomes.RAST.CDS.996, Limosilactobacillus_mucosae_MAG_02__testmultiplegenomes.RAST.CDS.1579, Limosilactobacillus_mucosae_MAG_02__testmultiplegenomes.RAST.CDS.1403, Limosilactobacillus_mucosae_MAG_02__testmultiplegenomes.RAST.CDS.883, Limosilactobacillus_mucosae_MAG_02__testmultiplegenomes.RAST.CDS.1216, Limosilactobacillus_mucosae_MAG_02__testmultiplegenomes.RAST.CDS.593, Limosilactobacillus_mucosae_MAG_02__testmultiplegenomes.RAST.CDS.749, Limosilactobacillus_mucosae_MAG_02__testmultiplegenomes.RAST.CDS.133, Limosilactobacillus_mucosae_MAG_02__testmultiplegenomes.RAST.CDS.1193, Limosilactobacillus_mucosae_MAG_02__testmultiplegenomes.RAST.CDS.1581, Limosilactobacillus_mucosae_MAG_02__testmultiplegenomes.RAST.CDS.1261, Limosilactobacillus_mucosae_MAG_02__testmultiplegenomes.RAST.CDS.1580, Limosilactobacillus_mucosae_MAG_02__testmultiplegenomes.RAST.CDS.388, Limosilactobacillus_mucosae_MAG_02__testmultiplegenomes.RAST.CDS.336, Limosilactobacillus_mucosae_MAG_02__testmultiplegenomes.RAST.CDS.929, Limosilactobacillus_mucosae_MAG_02__testmultiplegenomes.RAST.CDS.1052, Limosilactobacillus_mucosae_MAG_02__testmultiplegenomes.RAST.CDS.413, Limosilactobacillus_mucosae_MAG_02__testmultiplegenomes.RAST.CDS.372, Limosilactobacillus_mucosae_MAG_02__testmultiplegenomes.RAST.CDS.431, Limosilactobacillus_mucosae_MAG_02__testmultiplegenomes.RAST.CDS.373, Limosilactobacillus_mucosae_MAG_02__testmultiplegenomes.RAST.CDS.1582, Limosilactobacillus_mucosae_MAG_02__testmultiplegenomes.RAST.CDS.591

Subsystem: Glycolysis / Gluconeogenesis